1034347.3 (emmamglass/ProbioticsAndWomensHealth): Phenylalanine, tyrosine and tryptophan biosynthesis
Organism: Robertmurraya massiliosenegalensis JC6
19 reactions and 30 genes.
The model file names no subsystems; reactions are grouped by the subsystem or pathway that their identifiers have in BiGG, VMH, KEGG or MetaCyc, so a group may be only a fragment of its pathway.
Identifiers like ptp:RCA23_c30470 are KEGG genes, often of other species, which seem to stand in for this genome's matching genes.

1. Shikimate 5-Dehydrogenase, EC 1.1.1.25, 1.1.1.282
   Shikimate + NADP <-> 3-Dehydroshikimate + NADPH + H+  (cytosol)
   Genes: ptp:RCA23_c30470 or baci:B1NLA3E_16280 or cap:CLDAP_13020 or msu:MS0133

2. 3-DEHYDROQUINATE-DEHYDRATASE-RXN, EC 4.2.1.10
   5-Dehydroquinate <-> H2O + 3-Dehydroshikimate  (cytosol)
   Genes: gjf:M493_10515

3. L-Arogenate hydro-lyase (decarboxylating), EC 4.2.1.51, 4.2.1.91
   Pretyrosine + H+ -> H2O + CO2 + L-Phenylalanine  (cytosol)
   Genes: ipo:Ilyop_1568 or ful:C4N20_13790 or ror:RORB6_24320 or bacq:DOE78_17905 or psea:WY02_02700 or kma:B9H00_07035

4. ATP:shikimate 3-phosphotransferase, EC 2.7.1.71
   ATP + Shikimate <-> 3-phosphoshikimate + ADP + H+  (cytosol)
   Genes: cmr:Cycma_2529 or bmd:BMD_0952

5. 3-Phosphoshikimate 1-Carboxyvinyltransferase, EC 2.5.1.19
   Phosphoenolpyruvate + 3-phosphoshikimate -> Phosphate + 5-O--1-Carboxyvinyl-3-phosphoshikimate  (cytosol)
   Genes: nmk:CHR53_18815 or emg:BBD33_02220

6. Chorismate Synthase, EC 4.2.3.5
   5-O--1-Carboxyvinyl-3-phosphoshikimate -> Chorismate + Phosphate  (cytosol)
   Genes: bacq:DOE78_16070

7. Chorismate Mutase, EC 5.4.99.5
   Chorismate -> Prephenate  (cytosol)
   Genes: bon:A361_21640 or bko:CKF48_18935 or bif:N288_19925

8. Prephenate Dehydrogenase, EC 1.3.1.12
   Prephenate + NAD -> NADH + CO2 + p-hydroxyphenylpyruvate  (cytosol)
   Genes: baci:B1NLA3E_14775

9. Prephenate Dehydratase, EC 4.2.1.51, 4.2.1.91
   H+ + Prephenate -> H2O + CO2 + Phenylpyruvate  (cytosol)
   Genes: ipo:Ilyop_1568 or ful:C4N20_13790 or ror:RORB6_24320 or bacq:DOE78_17905 or psea:WY02_02700 or kma:B9H00_07035

10. L-arogenate:2-oxoglutarate aminotransferase, EC 2.6.1.57, 2.6.1.78
   Oxaloacetate + Pretyrosine <-> L-Aspartate + Prephenate  (cytosol)
   Genes: mdv:C5Q96_00430

11. ANS, EC 4.1.3.27
   L-Glutamine + Chorismate -> Pyruvate + L-Glutamate + H+ + Anthranilate  (cytosol)
   Genes: bacq:DOE78_15070 or bon:A361_18185

12. ANPRT, EC 2.4.2.18
   Anthranilate + PRPP -> N-5-phosphoribosyl-anthranilate + PPi + H+  (cytosol)
   Genes: daa:AKL17_1428 or bmet:BMMGA3_09615

13. Pra Isomerase, EC 5.3.1.24
   N-5-phosphoribosyl-anthranilate <-> 1-(2-carboxyphenylamino)-1-deoxyribulose 5-phosphate  (cytosol)
   Genes: bacq:DOE78_15050

14. 1-(2-Carboxyphenylamino)-1-deoxy-D-ribulose-5-phosphate, EC 4.1.1.48
   1-(2-carboxyphenylamino)-1-deoxyribulose 5-phosphate + H+ -> H2O + CO2 + Indoleglycerol phosphate  (cytosol)
   Genes: bacq:DOE78_15055

15. (1S,2R)-1-C-(Indol-3-Yl)Glycerol 3-Phosphate D-Glyceraldehyde-3-Phosphate-Lyase, EC 4.1.2.8, 4.2.1.20
   Indoleglycerol phosphate <-> indol + Glyceraldehyde3-phosphate  (cytosol)
   Genes: bacq:DOE78_15045 or bacq:DOE78_15040

16. L-Serine hydro-lyase (adding indoleglycerol-phosphate), EC 4.2.1.122, 4.2.1.20
   L-Serine + indol -> L-Tryptophan + H2O  (cytosol)
   Genes: bacq:DOE78_15045 or bacq:DOE78_15040

17. Chorismate Pyruvate-Lyase (Amino-Accepting; Anthranilate-Forming), EC 4.1.3.27
   NH3 + Chorismate -> H2O + Pyruvate + H+ + Anthranilate  (cytosol)
   Genes: bacq:DOE78_15070 or bon:A361_18185

18. Dahpsyn-Rxn.N, EC 2.5.1.54, 4.1.2.15
   H2O + Phosphoenolpyruvate + D-Erythrose4-phosphate -> Phosphate + DAHP  (cytosol)
   Genes: bif:N288_19925

19. 3-Dehydroquinate-Synthase-Rxn.D, EC 4.2.3.4
   DAHP -> 5-Dehydroquinate + Phosphate  (cytosol)
   Genes: bmet:BMMGA3_10740

Genes: ptp:RCA23_c30470, baci:B1NLA3E_16280, cap:CLDAP_13020, msu:MS0133, bacq:DOE78_16070, baci:B1NLA3E_14775, ipo:Ilyop_1568, ful:C4N20_13790, ror:RORB6_24320, bacq:DOE78_17905, psea:WY02_02700, kma:B9H00_07035, bacq:DOE78_15045, bacq:DOE78_15040, cmr:Cycma_2529, bmd:BMD_0952, mdv:C5Q96_00430, bacq:DOE78_15055, bon:A361_21640, bko:CKF48_18935, bif:N288_19925, nmk:CHR53_18815, emg:BBD33_02220, daa:AKL17_1428, bmet:BMMGA3_09615, bacq:DOE78_15070, bon:A361_18185, bmet:BMMGA3_10740, gjf:M493_10515, bacq:DOE78_15050